One subsystem of AGORA2 Streptococcus pneumoniae GA17371, a genome-scale metabolic model of Streptococcus pneumoniae GA17371, version 2.01: 11 reactions and 9 genes.

reaction | equation | compartment | EC | gene rule | PMID
3,4-Dihydroxy-2-butanone-4-phosphate synthase | D-ribulose 5-phosphate(2-) => 3,4-dihydroxy-2-butanone 4-phosphate + Formate + H+ | cytosol | 4.1.99.12 | 760786.3.167_6.peg | -
riboflavin synthase | 4-(1-D-Ribitylamino)-5-aminouracil + 3,4-dihydroxy-2-butanone 4-phosphate => 6,7-Dimethyl-8-(1-D-ribityl)lumazine + 2 H2O + phosphate | cytosol | 2.5.1.9 | 760786.3.166_8.peg | -
riboflavin synthase | 2 6,7-Dimethyl-8-(1-D-ribityl)lumazine => 4-(1-D-Ribitylamino)-5-aminouracil + Riboflavin | cytosol | 2.5.1.9 | 760786.3.168_10.peg | -
Riboflavin Kinase | ATP + Riboflavin => ADP + FMN + H+ | cytosol | 2.7.1.26 | 760786.3.1035_17_19.peg | -
FMN Adenylyltransferase | ATP + FMN + H+ => FAD + Diphosphate | cytosol | 2.7.7.2 | 760786.3.1035_17_19.peg | -
diaminohydroxyphosphoribosylaminopryrimidine deaminase (25drapp) | 2,5-Diamino-6-(ribosylamino)-4-(3H)-pyrimidinone 5-phosphate + H2O + H+ => 5-Amino-6-(5-phosphoribosylamino)uracil + Ammonium | cytosol | 3.5.4.26 | 760786.3.169_2_5.peg | -
5-amino-6-(5-phosphoribosylamino)uracil reductase | 5-Amino-6-(5-phosphoribosylamino)uracil + H+ + NADPH => 5-Amino-6-(5-phosphoribitylamino)uracil + NADP+ | cytosol | 1.1.1.193 | 760786.3.169_2_5.peg | -
Ferroxidase | 4 Fe2+ + 4 H+ + O2 => 4 Fe3+ + 2 H2O | cytosol | 1.16.3.1 | SPAR45_RS10790 | -
GTP cyclohydrolase II | GTP + 3 H2O => 2,5-Diamino-6-hydroxy-4-(5-phosphoribosylamino)-pyrimidine + Formate + 2 H+ + Diphosphate | cytosol | 3.5.4.25 | 760786.3.167_6.peg | -
diaminohydroxyphosphoribosylaminopyrimidine deaminase | 2,5-Diamino-6-hydroxy-4-(5-phosphoribosylamino)-pyrimidine + H2O + H+ => 5-Amino-6-(5-phosphoribosylamino)uracil + Ammonium | cytosol | 3.5.4.26 | SPAR45_RS04620 and SPAR45_RS04620 | -
GTP diphosphokinase | ATP + GTP => AMP + Guanosine 3-diphosphate 5-triphosphate + H+ | cytosol | 2.7.6.5 | SPAR45_RS11120 or SPAR45_RS08535 | -

Genes: 760786.3.169_2_5.peg, 760786.3.167_6.peg, SPAR45_RS04620, SPAR45_RS10790, 760786.3.1035_17_19.peg, SPAR45_RS11120, SPAR45_RS08535, 760786.3.166_8.peg, 760786.3.168_10.peg

Subsystem: Vitamin B2 metabolism